One subsystem of Path2Models BMID000000141578, a genome-scale metabolic model of Anaeromyxobacter dehalogenans (strain 2CP-C): 33 reactions and 94 genes.
The model assigns no subsystems; reactions are grouped by the KEGG pathway of their KEGG reaction, so a group may be only a fragment of its pathway. Arrows are two-way because the pipeline did not curate directions.

1. Succinate:CoA ligase (ADP-forming), EC 6.2.1.4, 6.2.1.5
   ADP + phosphate + succinyl-CoA(5-) ⇌ CoA + succinate(2-) + ATP  (intracellular)
   Genes: Adeh_1627 or Adeh_1628

2. Succinate:(acceptor) oxidoreductase, EC 1.3.5.1, 1.3.99.1
   H(+) + succinate(2-) + FAD ⇌ H(+) + FADH2 + fumarate(2-)  (intracellular)
   Genes: Adeh_2096 or Adeh_2636 or Adeh_2637 or Adeh_2638 or Adeh_2932 or Adeh_2933 or Adeh_2934

3. (S)-malate hydro-lyase (fumarate-forming), EC 4.2.1.2
   H2O + fumarate(2-) ⇌ (S)-malate  (intracellular)
   Genes: Adeh_0264 or Adeh_2068 or MetaCyc_GI2Z_2097_MONOMER or MetaCyc_GI2Z_2635_MONOMER

4. (S)-malate:NAD+ oxidoreductase, EC 1.1.1.299, 1.1.1.37, 1.1.1.38
   H(+) + NADH(2-) + oxaloacetate ⇌ NAD(+) + (S)-malate  (intracellular)
   Genes: Adeh_1626 or Adeh_2226 or MetaCyc_GI2Z_1650_MONOMER or MetaCyc_GI2Z_2255_MONOMER

5. succinyl-CoA:malate CoA-transferase, EC 2.8.3.-
   succinyl-CoA(5-) + (S)-malate ⇌ (S)-malyl-CoA + succinate(2-)  (intracellular)
   Genes: Adeh_1627 or Adeh_1628

6. (S)-3-Hydroxybutanoyl-CoA:NAD+ oxidoreductase, EC 1.1.1.157, 1.1.1.211, 1.1.1.35
   H(+) + NADH(2-) + acetoacetyl-CoA(4-) ⇌ (S)-3-hydroxybutanoyl-CoA(4-) + NAD(+)  (intracellular)
   Genes: Adeh_0358 or Adeh_0408 or Adeh_1667

7. (S)-3-Hydroxybutanoyl-CoA hydro-lyase, EC 4.2.1.-, 4.2.1.116, 4.2.1.17, 4.2.1.55
   H2O + crotonoyl-CoA(4-) ⇌ (S)-3-hydroxybutanoyl-CoA(4-)  (intracellular)
   Genes: Adeh_0408 or Adeh_1666 or MetaCyc_GI2Z_3797_MONOMER

8. 5-methyltetrahydrofolate:NAD+ oxidoreductase, EC 1.5.1.20
   H(+) + NADH(2-) + (6R)-5,10-methylenetetrahydrofolate ⇌ 5-methyltetrahydrofolate(2-) + NAD(+)  (intracellular)
   Genes: Adeh_2676 or MetaCyc_GI2Z_2716_MONOMER

9. isocitrate hydro-lyase (cis-aconitate-forming), EC 4.2.1.3
   H2O + cis-aconitate(3-) ⇌ isocitrate(3-)  (intracellular)
   Genes: Adeh_1179 or Adeh_3665

10. Isocitrate:NADP+ oxidoreductase (decarboxylating), EC 1.1.1.42
   CO(2) + 2-oxoglutarate + NADPH ⇌ NADP(+) + isocitrate(3-)  (intracellular)
   Genes: Adeh_1625 or Adeh_2227

11. 3-oxopropanoate:NADP+ oxidoreductase (CoA-malonylating), EC 1.2.1.-, 1.2.1.18, 1.2.1.75
   H(+) + malonyl-CoA(5-) + NADPH ⇌ CoA + 3-oxopropanoate + NADP(+)  (intracellular)
   Genes: Adeh_2245

12. 5,10-methylenetetrahydrofolate:NADP+ oxidoreductase, EC 1.5.1.5
   (6R)-5,10-methylenetetrahydrofolate + NADP(+) ⇌ (6R)-5,10-methenyltetrahydrofolate + NADPH  (intracellular)
   Genes: Adeh_1247 or MetaCyc_GI2Z_1263_MONOMER

13. 5,10-Methenyltetrahydrofolate 5-hydrolase (decyclizing), EC 3.5.4.9, 6.3.4.3
   H2O + (6R)-5,10-methenyltetrahydrofolate ⇌ H(+) + 10-formyltetrahydrofolate(2-)  (intracellular)
   Genes: Adeh_1247 or MetaCyc_GI2Z_1263_MONOMER

14. Formate:tetrahydrofolate ligase (ADP-forming), EC 3.5.4.9, 6.3.4.3
   ATP + formate + (6S)-5,6,7,8-tetrahydrofolate ⇌ 10-formyltetrahydrofolate(2-) + ADP + phosphate  (intracellular)
   Genes: Adeh_1254 or Adeh_2051 or Adeh_2468 or MetaCyc_GI2Z_1263_MONOMER

15. formate:NADP+ oxidoreductase, EC 1.2.1.2, 1.2.1.43
   formate + NADP(+) ⇌ CO(2) + NADPH  (intracellular)
   Genes: Adeh_0823 or Adeh_0824 or Adeh_1170 or Adeh_2088 or Adeh_2089 or Adeh_3754 or Adeh_3755 or Adeh_3756 or MetaCyc_GI2Z_916_MONOMER

16. 2-oxoglutarate:ferredoxin oxidoreductase (decarboxylating), EC 1.2.7.3
   2 H(+) + CO(2) + 2 reduced ferredoxin + succinyl-CoA(5-) ⇌ CoA + 2 oxidized ferredoxin + 2-oxoglutarate  (intracellular)
   Genes: Adeh_1957 or Adeh_1958 or Adeh_1959 or Adeh_1960 or Adeh_1961 or Adeh_1962 or Adeh_3012 or Adeh_3013 or Adeh_0781 or Adeh_0782 or Adeh_1822

17. pyruvate:ferredoxin 2-oxidoreductase (CoA-acetylating), EC 1.2.7.-, 1.2.7.1
   H(+) + CO(2) + reduced ferredoxin + acetyl-CoA(4-) ⇌ CoA + oxidized ferredoxin + pyruvate  (intracellular)
   Genes: Adeh_1822 or Adeh_1825 or Adeh_2130 or Adeh_2131 or Adeh_2441 or Adeh_0218 or MetaCyc_GI2Z_41_MONOMER

18. Pyruvate:carbon-dioxide ligase (ADP-forming), EC 6.4.1.1
   pyruvate + ATP + bicarbonate ⇌ H(+) + oxaloacetate + ADP + phosphate  (intracellular)
   Genes: Adeh_3015 or MetaCyc_GI2Z_3056_MONOMER

19. acetyl-CoA:oxaloacetate C-acetyltransferase [(pro-S)-carboxymethyl-forming, ADP-phosphorylating], EC 2.3.3.8, 4.1.3.6
   CoA + citrate + ATP ⇌ acetyl-CoA(4-) + oxaloacetate + ADP + phosphate  (intracellular)
   Genes: Adeh_3670 or Adeh_0181

20. Acetate:CoA ligase (AMP-forming), EC 6.2.1.1
   diphosphate(3-) + AMP + acetyl-CoA(4-) ⇌ CoA + acetate + ATP  (intracellular)
   Genes: Adeh_2047 or Adeh_2619 or Adeh_3396 or MetaCyc_GI2Z_2076_MONOMER or MetaCyc_GI2Z_3445_MONOMER

21. ATP:acetate phosphotransferase, EC 2.7.2.1, 2.7.2.15
   acetyl phosphate(2-) + ADP ⇌ acetate + ATP  (intracellular)
   Genes: Adeh_2897 or Adeh_3910 or MetaCyc_GI2Z_2938_MONOMER or MetaCyc_GI2Z_3157_MONOMER or MetaCyc_GI2Z_3968_MONOMER

22. Acetyl-CoA:acetyl-CoA C-acetyltransferase, EC 2.3.1.16, 2.3.1.9
   CoA + acetoacetyl-CoA(4-) ⇌ 2 acetyl-CoA(4-)  (intracellular)
   Genes: Adeh_0062 or Adeh_2365

23. acetyl-CoA:phosphate acetyltransferase, EC 2.3.1.8
   CoA + acetyl phosphate(2-) ⇌ acetyl-CoA(4-) + phosphate  (intracellular)
   Genes: Adeh_2896 or MetaCyc_GI2Z_2937_MONOMER

24. Acetyl-CoA:carbon-dioxide ligase (ADP-forming), EC 6.4.1.2
   H(+) + malonyl-CoA(5-) + ADP + phosphate ⇌ acetyl-CoA(4-) + ATP + bicarbonate  (intracellular)
   Genes: Adeh_0649 or Adeh_0650 or Adeh_1257 or Adeh_1513

25. Propanoyl-CoA:carbon-dioxide ligase (ADP-forming), EC 6.4.1.3
   H(+) + (S)-methylmalonyl-CoA(5-) + ADP + phosphate ⇌ ATP + bicarbonate + propionyl-CoA(4-)  (intracellular)
   Genes: Adeh_0250

26. (3S)-citryl-CoA oxaloacetate-lyase (acetyl-CoA-forming), EC 4.1.3.34
   acetyl-CoA(4-) + oxaloacetate ⇌ (3S)-citryl-CoA(6-)  (intracellular)
   Genes: MetaCyc_GI2Z_183_MONOMER

27. phosphate:oxaloacetate carboxy-lyase (adding phosphate;phosphoenolpyruvate-forming), EC 4.1.1.31
   H(+) + oxaloacetate + phosphate ⇌ CO(2) + H2O + phosphoenolpyruvate  (intracellular)
   Genes: Adeh_3676

28. ATP:pyruvate,phosphate phosphotransferase, EC 2.7.9.1
   pyruvate + ATP + phosphate ⇌ H(+) + diphosphate(3-) + AMP + phosphoenolpyruvate  (intracellular)
   Genes: Adeh_4044 or MetaCyc_GI2Z_4102_MONOMER

29. ATP:pyruvate,water phosphotransferase, EC 2.7.9.2
   H2O + pyruvate + ATP ⇌ 2 H(+) + AMP + phosphoenolpyruvate + phosphate  (intracellular)
   Genes: Adeh_4234

30. citrate hydro-lyase (cis-aconitate-forming), EC 4.2.1.3, 4.2.1.4
   H2O + cis-aconitate(3-) ⇌ citrate  (intracellular)
   Genes: Adeh_1179 or Adeh_3665 or MetaCyc_GI2Z_1189_MONOMER or MetaCyc_GI2Z_3720_MONOMER

31. (R)-Methylmalonyl-CoA CoA-carbonylmutase, EC 5.4.99.2
   succinyl-CoA(5-) ⇌ (R)-methylmalonyl-CoA(5-)  (intracellular)
   Genes: Adeh_0259 or Adeh_1832 or Adeh_1834

32. Methylmalonyl-CoA epimerase, EC 5.1.99.1
   (R)-methylmalonyl-CoA(5-) ⇌ (S)-methylmalonyl-CoA(5-)  (intracellular)
   Genes: Adeh_4074

33. 3-Hydroxypropionyl-CoA hydro-lyase, EC 4.2.1.116, 4.2.1.17
   H2O + acryloyl-CoA(4-) ⇌ 3-hydroxypropanoyl-CoA(4-)  (intracellular)
   Genes: Adeh_0408

Genes: Adeh_2047, Adeh_2619, Adeh_3396, MetaCyc_GI2Z_2076_MONOMER, MetaCyc_GI2Z_3445_MONOMER, Adeh_1957, Adeh_1958, Adeh_1959, Adeh_1960, Adeh_1961, Adeh_1962, Adeh_3012, Adeh_3013, Adeh_0781, Adeh_0782, Adeh_1822, Adeh_1627, Adeh_1628, Adeh_0264, Adeh_2068, MetaCyc_GI2Z_2097_MONOMER, MetaCyc_GI2Z_2635_MONOMER, Adeh_1179, Adeh_3665, MetaCyc_GI2Z_1189_MONOMER, MetaCyc_GI2Z_3720_MONOMER, Adeh_1626, Adeh_2226, MetaCyc_GI2Z_1650_MONOMER, MetaCyc_GI2Z_2255_MONOMER, Adeh_3015, MetaCyc_GI2Z_3056_MONOMER, Adeh_0358, Adeh_0408, Adeh_1667, Adeh_1666, MetaCyc_GI2Z_3797_MONOMER, Adeh_0062, Adeh_2365, Adeh_0259, Adeh_1832, Adeh_1834, Adeh_4074, Adeh_0250, Adeh_2896, MetaCyc_GI2Z_2937_MONOMER, Adeh_2897, Adeh_3910, MetaCyc_GI2Z_2938_MONOMER, MetaCyc_GI2Z_3157_MONOMER, MetaCyc_GI2Z_3968_MONOMER, Adeh_1625, Adeh_2227, Adeh_4044, MetaCyc_GI2Z_4102_MONOMER, Adeh_0649, Adeh_0650, Adeh_1257, Adeh_1513, Adeh_2245, Adeh_2096, Adeh_2636, Adeh_2637, Adeh_2638, Adeh_2932, Adeh_2933, Adeh_2934, Adeh_2676, MetaCyc_GI2Z_2716_MONOMER, Adeh_1247, MetaCyc_GI2Z_1263_MONOMER, Adeh_1254, Adeh_2051, Adeh_2468, Adeh_1825, Adeh_2130, Adeh_2131, Adeh_2441, Adeh_0218, MetaCyc_GI2Z_41_MONOMER, Adeh_3670, Adeh_0181, Adeh_3676, Adeh_4234, Adeh_0823, Adeh_0824, Adeh_1170, Adeh_2088, Adeh_2089, Adeh_3754, Adeh_3755, Adeh_3756, MetaCyc_GI2Z_916_MONOMER, MetaCyc_GI2Z_183_MONOMER

Subsystem: Carbon fixation pathways in prokaryotes